KBase model GCF_000828635.1: Citrate cycle (TCA cycle)
Organism: Sulfuritalea hydrogenivorans sk43H
12 reactions and 10 genes.
The model file names no subsystems; reactions are grouped by the subsystem or pathway that their identifiers have in BiGG, VMH, KEGG or MetaCyc, so a group may be only a fragment of its pathway.

- NAD + L-Malate <-> NADH + Oxaloacetate + H+ in the cytosol. (S)-malate:NAD+ oxidoreductase (EC 1.1.1.299, 1.1.1.37), encoded by SUTH_RS08935.
- H2O + Acetyl-CoA + Oxaloacetate -> CoA + H+ + Citrate in the cytosol. acetyl-CoA:oxaloacetate C-acetyltransferase (thioester-hydrolysing) (EC 2.3.3.1, 2.3.3.16, 2.3.3.3), encoded by SUTH_RS08970.
- Citrate <-> H2O + cis-Aconitate in the cytosol. citrate hydro-lyase (cis-aconitate-forming) (EC 4.2.1.3, 4.2.1.4), encoded by SUTH_RS08925.
- Isocitrate <-> H2O + cis-Aconitate in the cytosol. isocitrate hydro-lyase (cis-aconitate-forming) (EC 4.2.1.3), encoded by SUTH_RS08925.
- ATP + CoA + Succinate <-> ADP + Phosphate + Succinyl-CoA in the cytosol. Succinate:CoA ligase (ADP-forming) (EC 6.2.1.5), encoded by SUTH_RS13945 and SUTH_RS13950.
- Succinyl-CoA + Dihydrolipoamide <-> CoA + S-Succinyldihydrolipoamide in the cytosol. succinyl-CoA:enzyme N6-(dihydrolipoyl)lysine S-succinyltransferase (EC 2.3.1.61), encoded by SUTH_RS08980.
- Lipoamide + 3-Carboxy-1-hydroxypropyl-ThPP <-> TPP + S-Succinyldihydrolipoamide in the cytosol. 3-Carboxy-1-hydroxypropyl-ThPP:lipoamde (EC 1.2.4.2), encoded by SUTH_RS08975.
- 2-Oxoglutarate + TPP + H+ -> CO2 + 3-Carboxy-1-hydroxypropyl-ThPP in the cytosol. 2-Oxoglutarate:Thiamin diphosphate 2-oxidoreductase(decarboxylating (EC 1.2.4.2), encoded by SUTH_RS08975.
- NAD + Isocitrate -> NADH + CO2 + 2-Oxoglutarate in the cytosol. Isocitrate:NAD+ oxidoreductase (decarboxylating) (EC 1.1.1.286, 1.1.1.41), encoded by SUTH_RS11085.
- L-Malate <-> H2O + Fumarate in the cytosol. (S)-malate hydro-lyase (fumarate-forming) (EC 4.2.1.2), encoded by SUTH_RS11495.
- NADP + Isocitrate <-> NADPH + H+ + Oxalosuccinate in the cytosol. Isocitrate:NADP+ oxidoreductase (decarboxylating) (EC 1.1.1.42), encoded by SUTH_RS05410.
- H+ + Oxalosuccinate -> CO2 + 2-Oxoglutarate in the cytosol. oxalosuccinate carboxy-lyase (2-oxoglutarate-forming) (EC 1.1.1.42, 4.1.1.-), encoded by SUTH_RS05410.

Genes: SUTH_RS05410, SUTH_RS08975, SUTH_RS08980, SUTH_RS08935, SUTH_RS13945, SUTH_RS13950, SUTH_RS11085, SUTH_RS11495, SUTH_RS08925, SUTH_RS08970